AGORA2 Escherichia coli UMN026: Transport, periplasmatic (part 6 of 6)
Organism: Escherichia coli UMN026
1149 reactions.

reaction | equation | compartment | EC | gene rule | PMID
Sb_Y (Intermediate Of M4) diffusion extracellular to periplasm | Sb_Y (Intermediate Of M4) [extracellular space] ⇌ Sb_Y (Intermediate Of M4) [periplasm] | several | - | - | -
SCH 488128 diffusion extracellular to periplasm | SCH 488128 [extracellular space] ⇌ SCH 488128 [periplasm] | several | - | - | -
Glucuronate transport in via proton symport SCH 488128, periplasmatic | H+ [periplasm] + SCH 488128 [periplasm] → H+ [cytosol] + SCH 488128 [cytosol] | several | - | - | -
SCH 57871 Glucuronide diffusion extracellular to periplasm | SCH 57871 Glucuronide [extracellular space] ⇌ SCH 57871 Glucuronide [periplasm] | several | - | - | -
Glucuronate transport in via proton symport SCH 57871 Glucuronide, periplasmatic | H+ [periplasm] + SCH 57871 Glucuronide [periplasm] → H+ [cytosol] + SCH 57871 Glucuronide [cytosol] | several | - | - | -
beta-glucuronidase reaction product export SCH 57871, periplasmatic | SCH 57871 [cytosol] → SCH 57871 [periplasm] | several | - | - | -
SCH 57871 diffusion extracellular to periplasm | SCH 57871 [extracellular space] ⇌ SCH 57871 [periplasm] | several | - | - | -
selenite diffusion extracellular to periplasm | selenite [extracellular space] ⇌ selenite [periplasm] | several | - | - | -
selenate diffusion extracellular to periplasm | selenate [extracellular space] ⇌ selenate [periplasm] | several | - | - | -
D-serine diffusion extracellular to periplasm | D-serine [extracellular space] ⇌ D-serine [periplasm] | several | - | - | -
d_Serine transport via proton symport, periplasmatic | H+ [periplasm] + D-serine [periplasm] ⇌ H+ [cytosol] + D-serine [cytosol] | several | - | - | -
L-serine diffusion extracellular to periplasm | L-serine [extracellular space] ⇌ L-serine [periplasm] | several | - | - | -
Major Facilitator (Mfs) Tcdb:2.A.18.8.1, periplasmatic | H+ [periplasm] + L-serine [periplasm] → H+ [cytosol] + L-serine [cytosol] | several | - | - | -
Major Facilitator (Mfs) Tcdb:2.A.1.44.1, periplasmatic | L-serine [periplasm] ⇌ L-serine [cytosol] | several | - | - | -
Nw 1689 Acyl Glucuronide diffusion extracellular to periplasm | Nw 1689 Acyl Glucuronide [extracellular space] ⇌ Nw 1689 Acyl Glucuronide [periplasm] | several | - | - | -
Glucuronate transport in via proton symport Nw 1689 Acyl Glucuronide, periplasmatic | H+ [periplasm] + Nw 1689 Acyl Glucuronide [periplasm] → H+ [cytosol] + Nw 1689 Acyl Glucuronide [cytosol] | several | - | - | -
beta-glucuronidase reaction product export Nw 1689 (N-Dealkylated Safinamide), periplasmatic | Nw 1689 (N-Dealkylated Safinamide) [cytosol] → Nw 1689 (N-Dealkylated Safinamide) [periplasm] | several | - | - | -
Nw 1689 (N-Dealkylated Safinamide) diffusion extracellular to periplasm | Nw 1689 (N-Dealkylated Safinamide) [extracellular space] ⇌ Nw 1689 (N-Dealkylated Safinamide) [periplasm] | several | - | - | -
Sulfathiazole Glucuronide diffusion extracellular to periplasm | Sulfathiazole Glucuronide [extracellular space] ⇌ Sulfathiazole Glucuronide [periplasm] | several | - | - | -
Glucuronate transport in via proton symport Sulfathiazole Glucuronide, periplasmatic | H+ [periplasm] + Sulfathiazole Glucuronide [periplasm] → H+ [cytosol] + Sulfathiazole Glucuronide [cytosol] | several | - | - | -
beta-glucuronidase reaction product export Sulfathiazole, periplasmatic | Sulfathiazole [cytosol] → Sulfathiazole [periplasm] | several | - | - | -
Sulfathiazole diffusion extracellular to periplasm | Sulfathiazole [extracellular space] ⇌ Sulfathiazole [periplasm] | several | - | - | -
Siroheme diffusion extracellular to periplasm | Siroheme [extracellular space] ⇌ Siroheme [periplasm] | several | - | - | -
Siroheme transport via ABC system, periplasmatic | ATP [cytosol] + H2O [cytosol] + Siroheme [periplasm] → ADP [cytosol] + H+ [cytosol] + phosphate [cytosol] + Siroheme [cytosol] | several | - | - | -
simvastatin-acyl-glucuronide diffusion extracellular to periplasm | simvastatin-acyl-glucuronide [extracellular space] ⇌ simvastatin-acyl-glucuronide [periplasm] | several | - | - | -
Glucuronate transport in via proton symport simvastatin-acyl-glucuronide, periplasmatic | H+ [periplasm] + simvastatin-acyl-glucuronide [periplasm] → H+ [cytosol] + simvastatin-acyl-glucuronide [cytosol] | several | - | - | -
2-Sulfamoylacetylphenol Glucuronide diffusion extracellular to periplasm | 2-Sulfamoylacetylphenol Glucuronide [extracellular space] ⇌ 2-Sulfamoylacetylphenol Glucuronide [periplasm] | several | - | - | -
Glucuronate transport in via proton symport 2-Sulfamoylacetylphenol Glucuronide, periplasmatic | H+ [periplasm] + 2-Sulfamoylacetylphenol Glucuronide [periplasm] → H+ [cytosol] + 2-Sulfamoylacetylphenol Glucuronide [cytosol] | several | - | - | -
beta-glucuronidase reaction product export 2-Sulfamoylacetylphenol, periplasmatic | 2-Sulfamoylacetylphenol [cytosol] → 2-Sulfamoylacetylphenol [periplasm] | several | - | - | -
2-Sulfamoylacetylphenol diffusion extracellular to periplasm | 2-Sulfamoylacetylphenol [extracellular space] ⇌ 2-Sulfamoylacetylphenol [periplasm] | several | - | - | -
beta-glucuronidase reaction product export simvastatin dihydroxy acid form, periplasmatic | simvastatin dihydroxy acid form [cytosol] → simvastatin dihydroxy acid form [periplasm] | several | - | - | -
simvastatin dihydroxy acid form diffusion extracellular to periplasm | simvastatin dihydroxy acid form [extracellular space] ⇌ simvastatin dihydroxy acid form [periplasm] | several | - | - | -
SN38 glucuronide diffusion extracellular to periplasm | SN38 glucuronide [extracellular space] ⇌ SN38 glucuronide [periplasm] | several | - | - | -
Glucuronate transport in via proton symport SN38 glucuronide, periplasmatic | H+ [periplasm] + SN38 glucuronide [periplasm] → H+ [cytosol] + SN38 glucuronide [cytosol] | several | - | - | -
beta-glucuronidase reaction product export SN-38 (active metabolite of irinotecan), periplasmatic | SN-38 [cytosol] → SN-38 [periplasm] | several | - | - | -
SN-38 diffusion extracellular to periplasm | SN-38 [extracellular space] ⇌ SN-38 [periplasm] | several | - | - | -
sulfate diffusion extracellular to periplasm | sulfate [extracellular space] ⇌ sulfate [periplasm] | several | - | - | -
sulfate transport in via proton symport, periplasmatic | H+ [periplasm] + sulfate [periplasm] ⇌ H+ [cytosol] + sulfate [cytosol] | several | - | - | -
sulfate transport via ABC system, periplasmatic | ATP [cytosol] + H2O [cytosol] + sulfate [periplasm] → ADP [cytosol] + H+ [cytosol] + phosphate [cytosol] + sulfate [cytosol] | several | 3.6.3.25 | - | -
Spermidine diffusion extracellular to periplasm | Spermidine [extracellular space] ⇌ Spermidine [periplasm] | several | - | - | -
spermidine transport via ABC system, periplasmatic | ATP [cytosol] + H2O [cytosol] + Spermidine [periplasm] → ADP [cytosol] + H+ [cytosol] + phosphate [cytosol] + Spermidine [cytosol] | several | 3.6.3.31 | - | -
spermidine excretion (cytosol to extracellular), periplasmatic | Spermidine [cytosol] → Spermidine [periplasm] | several | - | - | -
Sulfinpyrazone Glucuronide diffusion extracellular to periplasm | Sulfinpyrazone Glucuronide [extracellular space] ⇌ Sulfinpyrazone Glucuronide [periplasm] | several | - | - | -
Glucuronate transport in via proton symport Sulfinpyrazone Glucuronide, periplasmatic | H+ [periplasm] + Sulfinpyrazone Glucuronide [periplasm] → H+ [cytosol] + Sulfinpyrazone Glucuronide [cytosol] | several | - | - | -
Sulfinpyrazone Sulfone Glucuronide diffusion extracellular to periplasm | Sulfinpyrazone Sulfone Glucuronide [extracellular space] ⇌ Sulfinpyrazone Sulfone Glucuronide [periplasm] | several | - | - | -
Glucuronate transport in via proton symport Sulfinpyrazone Sulfone Glucuronide, periplasmatic | H+ [periplasm] + Sulfinpyrazone Sulfone Glucuronide [periplasm] → H+ [cytosol] + Sulfinpyrazone Sulfone Glucuronide [cytosol] | several | - | - | -
beta-glucuronidase reaction product export Sulfinpyrazone Sulfone, periplasmatic | Sulfinpyrazone Sulfone [cytosol] → Sulfinpyrazone Sulfone [periplasm] | several | - | - | -
Sulfinpyrazone Sulfone diffusion extracellular to periplasm | Sulfinpyrazone Sulfone [extracellular space] ⇌ Sulfinpyrazone Sulfone [periplasm] | several | - | - | -
beta-glucuronidase reaction product export Sulfinpyrazone, periplasmatic | Sulfinpyrazone [cytosol] → Sulfinpyrazone [periplasm] | several | - | - | -
Sulfinpyrazone diffusion extracellular to periplasm | Sulfinpyrazone [extracellular space] ⇌ Sulfinpyrazone [periplasm] | several | - | - | -
Sitagliptin M3 (Ether Glucuronide Conjugate Of A Hydroxylated Derivative) diffusion extracellular to periplasm | Sitagliptin M3 (Ether Glucuronide Conjugate Of A Hydroxylated Derivative) [extracellular space] ⇌ Sitagliptin M3 (Ether Glucuronide Conjugate Of A Hydroxylated Derivative) [periplasm] | several | - | - | -
Glucuronate transport in via proton symport Sitagliptin M3 (Ether Glucuronide Conjugate Of A Hydroxylated Derivative), periplasm... <Preview truncated at 128 characters> | H+ [periplasm] + Sitagliptin M3 (Ether Glucuronide Conjugate Of A Hydroxylated Derivative) [periplasm] → H+ [cytosol] + Sitagliptin M3 (Ether Glucuronide Conjugate Of A Hydroxylated Derivative) [cytosol] | several | - | - | -
Sitagliptin M4 (N-Carbomyl Glucuronide Conjugate) diffusion extracellular to periplasm | Sitagliptin M4 (N-Carbomyl Glucuronide Conjugate) [extracellular space] ⇌ Sitagliptin M4 (N-Carbomyl Glucuronide Conjugate) [periplasm] | several | - | - | -
Glucuronate transport in via proton symport Sitagliptin M4 (N-Carbomyl Glucuronide Conjugate), periplasmatic | H+ [periplasm] + Sitagliptin M4 (N-Carbomyl Glucuronide Conjugate) [periplasm] → H+ [cytosol] + Sitagliptin M4 (N-Carbomyl Glucuronide Conjugate) [cytosol] | several | - | - | -
beta-glucuronidase reaction product export Sitagliptin, periplasmatic | Sitagliptin [cytosol] → Sitagliptin [periplasm] | several | - | - | -
Sitagliptin diffusion extracellular to periplasm | Sitagliptin [extracellular space] ⇌ Sitagliptin [periplasm] | several | - | - | -
Sucrose diffusion extracellular to periplasm | Sucrose [extracellular space] ⇌ Sucrose [periplasm] | several | - | - | -
sucrose transport via PEP:Pyr PTS, periplasmatic | Phosphoenolpyruvate [cytosol] + Sucrose [periplasm] → Pyruvate [cytosol] + Sucrose 6-phosphate [cytosol] | several | - | - | -
sulfoacetate diffusion extracellular to periplasm | sulfoacetate [extracellular space] ⇌ sulfoacetate [periplasm] | several | - | - | -
sulfoacetate transport via ABC system, periplasmatic | ATP [cytosol] + H2O [cytosol] + sulfoacetate [periplasm] → ADP [cytosol] + H+ [cytosol] + phosphate [cytosol] + sulfoacetate [cytosol] | several | - | - | -
S-4-Hydroxywarfarin Glucuronate diffusion extracellular to periplasm | S-4-Hydroxywarfarin Glucuronate [extracellular space] ⇌ S-4-Hydroxywarfarin Glucuronate [periplasm] | several | - | - | -
Glucuronate transport in via proton symport S-4-Hydroxywarfarin Glucuronate, periplasmatic | S-4-Hydroxywarfarin Glucuronate [periplasm] + H+ [periplasm] → S-4-Hydroxywarfarin Glucuronate [cytosol] + H+ [cytosol] | several | - | - | -
beta-glucuronidase reaction product export S-4-Hydroxywarfarin, periplasmatic | S-4-Hydroxywarfarin [cytosol] → S-4-Hydroxywarfarin [periplasm] | several | - | - | -
S-4-Hydroxywarfarin diffusion extracellular to periplasm | S-4-Hydroxywarfarin [extracellular space] ⇌ S-4-Hydroxywarfarin [periplasm] | several | - | - | -
S-6-Hydroxywarfarin Glucuronate diffusion extracellular to periplasm | S-6-Hydroxywarfarin Glucuronate [extracellular space] ⇌ S-6-Hydroxywarfarin Glucuronate [periplasm] | several | - | - | -
Glucuronate transport in via proton symport S-6-Hydroxywarfarin Glucuronate, periplasmatic | S-6-Hydroxywarfarin Glucuronate [periplasm] + H+ [periplasm] → S-6-Hydroxywarfarin Glucuronate [cytosol] + H+ [cytosol] | several | - | - | -
beta-glucuronidase reaction product export S-6-Hydroxywarfarin, periplasmatic | S-6-Hydroxywarfarin [cytosol] → S-6-Hydroxywarfarin [periplasm] | several | - | - | -
S-6-Hydroxywarfarin diffusion extracellular to periplasm | S-6-Hydroxywarfarin [extracellular space] ⇌ S-6-Hydroxywarfarin [periplasm] | several | - | - | -
D-Tagaturonate diffusion extracellular to periplasm | D-Tagaturonate [extracellular space] ⇌ D-Tagaturonate [periplasm] | several | - | - | -
D-Tagaturonate transport via ABC system, periplasmatic | ATP [cytosol] + H2O [cytosol] + D-Tagaturonate [periplasm] → ADP [cytosol] + H+ [cytosol] + phosphate [cytosol] + D-Tagaturonate [cytosol] | several | - | - | -
N-(2-Methyl-3-Chlorophenyl)-Anthranilic Acid diffusion extracellular to periplasm | N-(2-Methyl-3-Chlorophenyl)-Anthranilic Acid [extracellular space] ⇌ N-(2-Methyl-3-Chlorophenyl)-Anthranilic Acid [periplasm] | several | - | - | -
Glucuronate transport in via proton symport N-(2-Methyl-3-Chlorophenyl)-Anthranilic Acid, periplasmatic | H+ [periplasm] + N-(2-Methyl-3-Chlorophenyl)-Anthranilic Acid [periplasm] → H+ [cytosol] + N-(2-Methyl-3-Chlorophenyl)-Anthranilic Acid [cytosol] | several | - | - | -
Taurine diffusion extracellular to periplasm | Taurine [extracellular space] ⇌ Taurine [periplasm] | several | - | - | -
taurine transport via ABC system, periplasmatic | ATP [cytosol] + H2O [cytosol] + Taurine [periplasm] → ADP [cytosol] + H+ [cytosol] + phosphate [cytosol] + Taurine [cytosol] | several | 3.6.3.36 | - | -
Troglitazone Glucuronide diffusion extracellular to periplasm | Troglitazone Glucuronide [extracellular space] ⇌ Troglitazone Glucuronide [periplasm] | several | - | - | -
Glucuronate transport in via proton symport Troglitazone Glucuronide, periplasmatic | H+ [periplasm] + Troglitazone Glucuronide [periplasm] → H+ [cytosol] + Troglitazone Glucuronide [cytosol] | several | - | - | -
beta-glucuronidase reaction product export Troglitazone, periplasmatic | Troglitazone [cytosol] → Troglitazone [periplasm] | several | - | - | -
Troglitazone diffusion extracellular to periplasm | Troglitazone [extracellular space] ⇌ Troglitazone [periplasm] | several | - | - | -
Tetrahydrofolate secretion, periplasmatic | 5,6,7,8-Tetrahydrofolate [cytosol] → 5,6,7,8-Tetrahydrofolate [periplasm] | several | - | - | -
5,6,7,8-Tetrahydrofolate diffusion extracellular to periplasm | 5,6,7,8-Tetrahydrofolate [extracellular space] ⇌ 5,6,7,8-Tetrahydrofolate [periplasm] | several | - | - | -
Thiamin diffusion extracellular to periplasm | Thiamin [extracellular space] ⇌ Thiamin [periplasm] | several | - | - | -
thiamine transport via ABC system, periplasmatic | ATP [cytosol] + H2O [cytosol] + Thiamin [periplasm] → ADP [cytosol] + H+ [cytosol] + phosphate [cytosol] + Thiamin [cytosol] | several | - | - | -
Thiamine export via diffusion, periplasmatic | Thiamin [cytosol] → Thiamin [periplasm] | several | - | - | -
L-threonine diffusion extracellular to periplasm | L-threonine [extracellular space] ⇌ L-threonine [periplasm] | several | - | - | -
L-threonine reversible transport via proton symport, periplasmatic | H+ [periplasm] + L-threonine [periplasm] ⇌ H+ [cytosol] + L-threonine [cytosol] | several | - | - | -
beta-glucuronidase reaction product export thiomethyl-sulphoxide-conjugate-acetaminophen, periplasmatic | thiomethyl-sulphoxide-conjugate-acetaminophen [cytosol] → thiomethyl-sulphoxide-conjugate-acetaminophen [periplasm] | several | - | - | -
thiomethyl-sulphoxide-conjugate-acetaminophen diffusion extracellular to periplasm | thiomethyl-sulphoxide-conjugate-acetaminophen [extracellular space] ⇌ thiomethyl-sulphoxide-conjugate-acetaminophen [periplasm] | several | - | - | -
Thymidine diffusion extracellular to periplasm | Thymidine [extracellular space] ⇌ Thymidine [periplasm] | several | - | - | -
Thymidine Transport in via Proton Symport Reversible, periplasmatic | H+ [periplasm] + Thymidine [periplasm] ⇌ H+ [cytosol] + Thymidine [cytosol] | several | - | - | -
Thymidine Transport in via Sodium Symport, periplasmatic | Sodium [periplasm] + Thymidine [periplasm] → Sodium [cytosol] + Thymidine [cytosol] | several | - | - | -
beta-glucuronidase reaction product export Tolfenamic Acid 1A, periplasmatic | Tolfenamic Acid 1A [cytosol] → Tolfenamic Acid 1A [periplasm] | several | - | - | -
Tolfenamic Acid 1A diffusion extracellular to periplasm | Tolfenamic Acid 1A [extracellular space] ⇌ Tolfenamic Acid 1A [periplasm] | several | - | - | -
beta-glucuronidase reaction product export Tolfenamic Acid 1B, periplasmatic | Tolfenamic Acid 1B [cytosol] → Tolfenamic Acid 1B [periplasm] | several | - | - | -
Tolfenamic Acid 1B diffusion extracellular to periplasm | Tolfenamic Acid 1B [extracellular space] ⇌ Tolfenamic Acid 1B [periplasm] | several | - | - | -
beta-glucuronidase reaction product export Tolfenamic Acid 1X, periplasmatic | Tolfenamic Acid 1X [cytosol] → Tolfenamic Acid 1X [periplasm] | several | - | - | -
Tolfenamic Acid 1X diffusion extracellular to periplasm | Tolfenamic Acid 1X [extracellular space] ⇌ Tolfenamic Acid 1X [periplasm] | several | - | - | -
beta-glucuronidase reaction product export Tolfenamic Acid 2A, periplasmatic | Tolfenamic Acid 2A [cytosol] → Tolfenamic Acid 2A [periplasm] | several | - | - | -
Tolfenamic Acid 2A diffusion extracellular to periplasm | Tolfenamic Acid 2A [extracellular space] ⇌ Tolfenamic Acid 2A [periplasm] | several | - | - | -
beta-glucuronidase reaction product export Tolfenamic Acid 2, periplasmatic | Tolfenamic Acid 2 [cytosol] → Tolfenamic Acid 2 [periplasm] | several | - | - | -
Tolfenamic Acid 2 diffusion extracellular to periplasm | Tolfenamic Acid 2 [extracellular space] ⇌ Tolfenamic Acid 2 [periplasm] | several | - | - | -
beta-glucuronidase reaction product export Tolfenamic Acid 3, periplasmatic | Tolfenamic Acid 3 [cytosol] → Tolfenamic Acid 3 [periplasm] | several | - | - | -
Tolfenamic Acid 3 diffusion extracellular to periplasm | Tolfenamic Acid 3 [extracellular space] ⇌ Tolfenamic Acid 3 [periplasm] | several | - | - | -
beta-glucuronidase reaction product export Tolfenamic Acid 4, periplasmatic | Tolfenamic Acid 4 [cytosol] → Tolfenamic Acid 4 [periplasm] | several | - | - | -
Tolfenamic Acid 4 diffusion extracellular to periplasm | Tolfenamic Acid 4 [extracellular space] ⇌ Tolfenamic Acid 4 [periplasm] | several | - | - | -
N-(2-Hydroxymethyl-3-Chlorophenyl)-Anthranilic Acid  diffusion extracellular to periplasm | N-(2-Hydroxymethyl-3-Chlorophenyl)-Anthranilic Acid [extracellular space] ⇌ N-(2-Hydroxymethyl-3-Chlorophenyl)-Anthranilic Acid [periplasm] | several | - | - | -
Glucuronate transport in via proton symport N-(2-Hydroxymethyl-3-Chlorophenyl)-Anthranilic Acid, periplasmatic | H+ [periplasm] + N-(2-Hydroxymethyl-3-Chlorophenyl)-Anthranilic Acid [periplasm] → H+ [cytosol] + N-(2-Hydroxymethyl-3-Chlorophenyl)-Anthranilic Acid [cytosol] | several | - | - | -
N-(2-Hydroxymethyl-3-Chloro-4-Hydroxyphenyl)-Anthranilic Acid  diffusion extracellular to periplasm | N-(2-Hydroxymethyl-3-Chloro-4-Hydroxyphenyl)-Anthranilic Acid [extracellular space] ⇌ N-(2-Hydroxymethyl-3-Chloro-4-Hydroxyphenyl)-Anthranilic Acid [periplasm] | several | - | - | -
Glucuronate transport in via proton symport N-(2-Hydroxymethyl-3-Chloro-4-Hydroxyphenyl)-Anthranilic Acid, periplasmatic | H+ [periplasm] + N-(2-Hydroxymethyl-3-Chloro-4-Hydroxyphenyl)-Anthranilic Acid [periplasm] → H+ [cytosol] + N-(2-Hydroxymethyl-3-Chloro-4-Hydroxyphenyl)-Anthranilic Acid [cytosol] | several | - | - | -
N-(2-Formyl-3-Chlorophenyl) Anthranilic Acid  diffusion extracellular to periplasm | N-(2-Formyl-3-Chlorophenyl) Anthranilic Acid [extracellular space] ⇌ N-(2-Formyl-3-Chlorophenyl) Anthranilic Acid [periplasm] | several | - | - | -
Glucuronate transport in via proton symport N-(2-Formyl-3-Chlorophenyl) Anthranilic Acid, periplasmatic | H+ [periplasm] + N-(2-Formyl-3-Chlorophenyl) Anthranilic Acid [periplasm] → H+ [cytosol] + N-(2-Formyl-3-Chlorophenyl) Anthranilic Acid [cytosol] | several | - | - | -
Tolfenamic Acid M4A diffusion extracellular to periplasm | Tolfenamic Acid M4A [extracellular space] ⇌ Tolfenamic Acid M4A [periplasm] | several | - | - | -
Glucuronate transport in via proton symport Tolfenamic Acid M4A, periplasmatic | H+ [periplasm] + Tolfenamic Acid M4A [periplasm] → H+ [cytosol] + Tolfenamic Acid M4A [cytosol] | several | - | - | -
N-(2-Methyl-3- Chloro-4-Hydroxyphenyl)-Anthranilic Acid  diffusion extracellular to periplasm | N-(2-Methyl-3- Chloro-4-Hydroxyphenyl)-Anthranilic Acid [extracellular space] ⇌ N-(2-Methyl-3- Chloro-4-Hydroxyphenyl)-Anthranilic Acid [periplasm] | several | - | - | -
Glucuronate transport in via proton symport N-(2-Methyl-3- Chloro-4-Hydroxyphenyl)-Anthranilic Acid, periplasmatic | H+ [periplasm] + N-(2-Methyl-3- Chloro-4-Hydroxyphenyl)-Anthranilic Acid [periplasm] → H+ [cytosol] + N-(2-Methyl-3- Chloro-4-Hydroxyphenyl)-Anthranilic Acid [cytosol] | several | - | - | -
Tolfenamic Acid M5A diffusion extracellular to periplasm | Tolfenamic Acid M5A [extracellular space] ⇌ Tolfenamic Acid M5A [periplasm] | several | - | - | -
Glucuronate transport in via proton symport Tolfenamic Acid M5A, periplasmatic | H+ [periplasm] + Tolfenamic Acid M5A [periplasm] → H+ [cytosol] + Tolfenamic Acid M5A [cytosol] | several | - | - | -
Tolfenamic Acid M5B diffusion extracellular to periplasm | Tolfenamic Acid M5B [extracellular space] ⇌ Tolfenamic Acid M5B [periplasm] | several | - | - | -
Glucuronate transport in via proton symport Tolfenamic Acid M5B, periplasmatic | H+ [periplasm] + Tolfenamic Acid M5B [periplasm] → H+ [cytosol] + Tolfenamic Acid M5B [cytosol] | several | - | - | -
N-(2-Methyl-3-Chloro-5-Hydroxyphenyl)-Anthranilic Acid  diffusion extracellular to periplasm | N-(2-Methyl-3-Chloro-5-Hydroxyphenyl)-Anthranilic Acid [extracellular space] ⇌ N-(2-Methyl-3-Chloro-5-Hydroxyphenyl)-Anthranilic Acid [periplasm] | several | - | - | -
Glucuronate transport in via proton symport N-(2-Methyl-3-Chloro-5-Hydroxyphenyl)-Anthranilic Acid, periplasmatic | H+ [periplasm] + N-(2-Methyl-3-Chloro-5-Hydroxyphenyl)-Anthranilic Acid [periplasm] → H+ [cytosol] + N-(2-Methyl-3-Chloro-5-Hydroxyphenyl)-Anthranilic Acid [cytosol] | several | - | - | -
beta-glucuronidase reaction product export N-(2-Methyl-3-Chloro-5-Hydroxyphenyl)-Anthranilic Acid, periplasmatic | N-(2-Methyl-3-Chloro-5-Hydroxyphenyl)-Anthranilic Acid [cytosol] → N-(2-Methyl-3-Chloro-5-Hydroxyphenyl)-Anthranilic Acid [periplasm] | several | - | - | -
N-(2-Carboxy-3-Chlorophenyl)-Anthranilic Acid  diffusion extracellular to periplasm | N-(2-Carboxy-3-Chlorophenyl)-Anthranilic Acid [extracellular space] ⇌ N-(2-Carboxy-3-Chlorophenyl)-Anthranilic Acid [periplasm] | several | - | - | -
Glucuronate transport in via proton symport N-(2-Carboxy-3-Chlorophenyl)-Anthranilic Acid, periplasmatic | H+ [periplasm] + N-(2-Carboxy-3-Chlorophenyl)-Anthranilic Acid [periplasm] → H+ [cytosol] + N-(2-Carboxy-3-Chlorophenyl)-Anthranilic Acid [cytosol] | several | - | - | -
N-(2-Methyl-3-Chloro-4-Metoxyphenyl)-Anthranilic Acid  diffusion extracellular to periplasm | N-(2-Methyl-3-Chloro-4-Metoxyphenyl)-Anthranilic Acid [extracellular space] ⇌ N-(2-Methyl-3-Chloro-4-Metoxyphenyl)-Anthranilic Acid [periplasm] | several | - | - | -
Glucuronate transport in via proton symport N-(2-Methyl-3-Chloro-4-Metoxyphenyl)-Anthranilic Acid, periplasmatic | H+ [periplasm] + N-(2-Methyl-3-Chloro-4-Metoxyphenyl)-Anthranilic Acid [periplasm] → H+ [cytosol] + N-(2-Methyl-3-Chloro-4-Metoxyphenyl)-Anthranilic Acid [cytosol] | several | - | - | -
beta-glucuronidase reaction product export Tolfenamic Acid, periplasmatic | Tolfenamic Acid [cytosol] → Tolfenamic Acid [periplasm] | several | - | - | -
Tolfenamic Acid diffusion extracellular to periplasm | Tolfenamic Acid [extracellular space] ⇌ Tolfenamic Acid [periplasm] | several | - | - | -
Telmisartan Glucuronide diffusion extracellular to periplasm | Telmisartan Glucuronide [extracellular space] ⇌ Telmisartan Glucuronide [periplasm] | several | - | - | -
Glucuronate transport in via proton symport Telmisartan Glucuronide, periplasmatic | H+ [periplasm] + Telmisartan Glucuronide [periplasm] → H+ [cytosol] + Telmisartan Glucuronide [cytosol] | several | - | - | -
beta-glucuronidase reaction product export Telmisartan, periplasmatic | Telmisartan [cytosol] → Telmisartan [periplasm] | several | - | - | -
Telmisartan diffusion extracellular to periplasm | Telmisartan [extracellular space] ⇌ Telmisartan [periplasm] | several | - | - | -
beta-glucuronidase reaction product export thiomethyl-conjugate-acetaminophen, periplasmatic | thiomethyl-conjugate-acetaminophen [cytosol] → thiomethyl-conjugate-acetaminophen [periplasm] | several | - | - | -
thiomethyl-conjugate-acetaminophen diffusion extracellular to periplasm | thiomethyl-conjugate-acetaminophen [extracellular space] ⇌ thiomethyl-conjugate-acetaminophen [periplasm] | several | - | - | -
Trimethylamine N-oxide diffusion extracellular to periplasm | Trimethylamine N-oxide [extracellular space] ⇌ Trimethylamine N-oxide [periplasm] | several | - | - | -
trimethylamine diffusion extracellular to periplasm | trimethylamine [extracellular space] ⇌ trimethylamine [periplasm] | several | - | - | -
Tolcapone N-Acetyl Amino Glucuronide diffusion extracellular to periplasm | Tolcapone N-Acetyl Amino Glucuronide [extracellular space] ⇌ Tolcapone N-Acetyl Amino Glucuronide [periplasm] | several | - | - | -
Glucuronate transport in via proton symport Tolcapone N-Acetyl Amino Glucuronide, periplasmatic | H+ [periplasm] + Tolcapone N-Acetyl Amino Glucuronide [periplasm] → H+ [cytosol] + Tolcapone N-Acetyl Amino Glucuronide [cytosol] | several | - | - | -
beta-glucuronidase reaction product export Tolcapone N-Acetyl Amino Metabolite, periplasmatic | Tolcapone N-Acetyl Amino Metabolite [cytosol] → Tolcapone N-Acetyl Amino Metabolite [periplasm] | several | - | - | -
Tolcapone N-Acetyl Amino Metabolite diffusion extracellular to periplasm | Tolcapone N-Acetyl Amino Metabolite [extracellular space] ⇌ Tolcapone N-Acetyl Amino Metabolite [periplasm] | several | - | - | -
Tolcapone Amine Glucuronide diffusion extracellular to periplasm | Tolcapone Amine Glucuronide [extracellular space] ⇌ Tolcapone Amine Glucuronide [periplasm] | several | - | - | -
Glucuronate transport in via proton symport Tolcapone Amine Glucuronide, periplasmatic | H+ [periplasm] + Tolcapone Amine Glucuronide [periplasm] → H+ [cytosol] + Tolcapone Amine Glucuronide [cytosol] | several | - | - | -
beta-glucuronidase reaction product export Tolcapone Amine Derivative, periplasmatic | Tolcapone Amine Derivative [cytosol] → Tolcapone Amine Derivative [periplasm] | several | - | - | -
Tolcapone Amine Derivative diffusion extracellular to periplasm | Tolcapone Amine Derivative [extracellular space] ⇌ Tolcapone Amine Derivative [periplasm] | several | - | - | -
Tolcapone 3-Beta-D-Glucuronide diffusion extracellular to periplasm | Tolcapone 3-Beta-D-Glucuronide [extracellular space] ⇌ Tolcapone 3-Beta-D-Glucuronide [periplasm] | several | - | - | -
Glucuronate transport in via proton symport Tolcapone 3-Beta-D-Glucuronide, periplasmatic | H+ [periplasm] + Tolcapone 3-Beta-D-Glucuronide [periplasm] → H+ [cytosol] + Tolcapone 3-Beta-D-Glucuronide [cytosol] | several | - | - | -
beta-glucuronidase reaction product export Tolcapone?Ñ?è, periplasmatic | Tolcapone [cytosol] → Tolcapone [periplasm] | several | - | - | -
Tolcapone?Ñ?è diffusion extracellular to periplasm | Tolcapone [extracellular space] ⇌ Tolcapone [periplasm] | several | - | - | -
beta-glucuronidase reaction product export Tempol Hydroxylamine, periplasmatic | Tempol Hydroxylamine [cytosol] → Tempol Hydroxylamine [periplasm] | several | - | - | -
Tempol Hydroxylamine diffusion extracellular to periplasm | Tempol Hydroxylamine [extracellular space] ⇌ Tempol Hydroxylamine [periplasm] | several | - | - | -
Tempol 1-O-Glucuronide And 4-O-Glucoside diffusion extracellular to periplasm | Tempol 1-O-Glucuronide And 4-O-Glucoside [extracellular space] ⇌ Tempol 1-O-Glucuronide And 4-O-Glucoside [periplasm] | several | - | - | -
Glucuronate transport in via proton symport Tempol 1-O-Glucuronide And 4-O-Glucoside, periplasmatic | H+ [periplasm] + Tempol 1-O-Glucuronide And 4-O-Glucoside [periplasm] → H+ [cytosol] + Tempol 1-O-Glucuronide And 4-O-Glucoside [cytosol] | several | - | - | -
Tempol 4-O-Glucuronide diffusion extracellular to periplasm | Tempol 4-O-Glucuronide [extracellular space] ⇌ Tempol 4-O-Glucuronide [periplasm] | several | - | - | -
Glucuronate transport in via proton symport Tempol 4-O-Glucuronide, periplasmatic | H+ [periplasm] + Tempol 4-O-Glucuronide [periplasm] → H+ [cytosol] + Tempol 4-O-Glucuronide [cytosol] | several | - | - | -
beta-glucuronidase reaction product export Tempol 4-O-Glucoside, periplasmatic | Tempol 4-O-Glucoside [cytosol] → Tempol 4-O-Glucoside [periplasm] | several | - | - | -
Tempol 4-O-Glucoside diffusion extracellular to periplasm | Tempol 4-O-Glucoside [extracellular space] ⇌ Tempol 4-O-Glucoside [periplasm] | several | - | - | -
Trehalose diffusion extracellular to periplasm | Trehalose [extracellular space] ⇌ Trehalose [periplasm] | several | - | - | -
trehalose transport via PEP:Pyr PTS, periplasmatic | Phosphoenolpyruvate [cytosol] + Trehalose [periplasm] → Pyruvate [cytosol] + alpha,alpha-Trehalose 6-phosphate [cytosol] | several | 2.7.1.69 | - | -
L-tryptophan diffusion extracellular to periplasm | L-tryptophan [extracellular space] ⇌ L-tryptophan [periplasm] | several | - | - | -
L-tryptophan reversible transport via proton symport, periplasmatic | H+ [periplasm] + L-tryptophan [periplasm] ⇌ H+ [cytosol] + L-tryptophan [cytosol] | several | - | - | -
thiomethyl-sulphoxide-acetaminophen-glucuronide diffusion extracellular to periplasm | thiomethyl-sulphoxide-acetaminophen-glucuronide [extracellular space] ⇌ thiomethyl-sulphoxide-acetaminophen-glucuronide [periplasm] | several | - | - | -
Glucuronate transport in via proton symport thiomethyl-sulphoxide-acetaminophen-glucuronide, periplasmatic | H+ [periplasm] + thiomethyl-sulphoxide-acetaminophen-glucuronide [periplasm] → H+ [cytosol] + thiomethyl-sulphoxide-acetaminophen-glucuronide [cytosol] | several | - | - | -
thiosulfate(2-) diffusion extracellular to periplasm | thiosulfate(2-) [extracellular space] ⇌ thiosulfate(2-) [periplasm] | several | - | - | -
thiosulfate transport via ABC system, periplasmatic | ATP [cytosol] + H2O [cytosol] + thiosulfate(2-) [periplasm] → ADP [cytosol] + H+ [cytosol] + phosphate [cytosol] + thiosulfate(2-) [cytosol] | several | 3.6.3.25 | - | -
tetradecanoate (n-C14:0) diffusion extracellular to periplasm | tetradecanoate (n-C14:0) [extracellular space] ⇌ tetradecanoate (n-C14:0) [periplasm] | several | - | - | -
Tetradecanoate transport via proton symport, periplasmatic | H+ [periplasm] + tetradecanoate (n-C14:0) [periplasm] → H+ [cytosol] + tetradecanoate (n-C14:0) [cytosol] | several | - | - | -
L-tyrosine diffusion extracellular to periplasm | L-tyrosine [extracellular space] ⇌ L-tyrosine [periplasm] | several | - | - | -
L-tyrosine reversible transport via proton symport, periplasmatic | H+ [periplasm] + L-tyrosine [periplasm] ⇌ H+ [cytosol] + L-tyrosine [cytosol] | several | - | - | -
uracil diffusion extracellular to periplasm | uracil [extracellular space] ⇌ uracil [periplasm] | several | - | - | -
uracil transport in via proton symport, periplasmatic | H+ [periplasm] + uracil [periplasm] → H+ [cytosol] + uracil [cytosol] | several | - | - | -
Urea diffusion extracellular to periplasm | Urea [extracellular space] ⇌ Urea [periplasm] | several | - | - | -
Urea Transport via Facilitate Diffusion, periplasmatic | Urea [periplasm] ⇌ Urea [cytosol] | several | - | - | -
Uridine diffusion extracellular to periplasm | Uridine [extracellular space] ⇌ Uridine [periplasm] | several | - | - | -
Uridine Transport in via Proton Symport Reversible, periplasmatic | H+ [periplasm] + Uridine [periplasm] ⇌ H+ [cytosol] + Uridine [cytosol] | several | - | - | -
Uridine Transport in via Sodium Symport, periplasmatic | Sodium [periplasm] + Uridine [periplasm] → Sodium [cytosol] + Uridine [cytosol] | several | - | - | -
L-valine diffusion extracellular to periplasm | L-valine [extracellular space] ⇌ L-valine [periplasm] | several | - | - | -
L-valine transport via ABC system, periplasmatic | ATP [cytosol] + H2O [cytosol] + L-valine [periplasm] → ADP [cytosol] + H+ [cytosol] + phosphate [cytosol] + L-valine [cytosol] | several | - | - | -
L-valine reversible transport via proton symport, periplasmatic | H+ [periplasm] + L-valine [periplasm] ⇌ H+ [cytosol] + L-valine [cytosol] | several | - | - | -
Xanthine diffusion extracellular to periplasm | Xanthine [extracellular space] ⇌ Xanthine [periplasm] | several | - | - | -
xanthine transport in via proton symport, periplasmatic | H+ [periplasm] + Xanthine [periplasm] → H+ [cytosol] + Xanthine [cytosol] | several | - | - | -
aldehydo-D-xylose diffusion extracellular to periplasm | aldehydo-D-xylose [extracellular space] ⇌ aldehydo-D-xylose [periplasm] | several | - | - | -
D-xylose transport via ABC system, periplasmatic | ATP [cytosol] + H2O [cytosol] + aldehydo-D-xylose [periplasm] → ADP [cytosol] + H+ [cytosol] + phosphate [cytosol] + aldehydo-D-xylose [cytosol] | several | - | - | -
D-Xylose Reversible Transport, periplasmatic | aldehydo-D-xylose [periplasm] ⇌ aldehydo-D-xylose [cytosol] | several | - | - | -
Zinc diffusion extracellular to periplasm | Zinc [extracellular space] ⇌ Zinc [periplasm] | several | - | - | -
zinc transport via ABC system, periplasmatic | ATP [cytosol] + H2O [cytosol] + Zinc [periplasm] → ADP [cytosol] + H+ [cytosol] + phosphate [cytosol] + Zinc [cytosol] | several | 3.6.3.5 | - | -